Steroid metabolism in Homo sapiens
Subsystem of reconC (resendislab/Modeling_Heterogeneity_Cancer_Metabolism_MICOM), a genome-scale metabolic model of Homo sapiens. It holds 5 reactions and 6 genes.

1. 11-beta-hydroxysteroid dehydrogenase type 2 (HSD11B2r), EC 1.1.1.146
   H+ + NADH(2-) + cortisone ⇌ NAD(1-) + cortisol  (endoplasmic reticulum)
   Genes: HSD11B2
   Evidence: PMID 11673786, 15466942, 7859916

2. testicular 17-beta-hydroxysteroid dehydrogenase (HSD17B1), EC 1.1.1.62
   H+ + NADPH(4-) + Estrone cytosol ⇌ NADP(3-) + 17beta-estradiol  (cytoplasm)
   Genes: HSD17B8 or HSD17B1
   Evidence: PMID 12943747
   Note: direct enzymatic rates quantified in human brain tissue

3. 3 beta-hydroxysteroid dehydrogenase/delta 5-->4-isomerase type I (HSD3B11), EC 5.3.3.1
   NAD(1-) + pregnenolone → H+ + NADH(2-) + progesterone  (cytoplasm)
   Genes: HSD3B1
   Evidence: PMID 16023337
   Note: progesterone prduction measured after the incubation of human granulosa cells with pregnenolone

4. aldo-keto reductase family 1, member C1 (chlordecone reductase; 3-alpha hydroxysteroid dehydrogenase, type I; dihydrodiol dehydrogenase 4) (AKR1C1), EC 1.3.1.20
   H+ + NADPH(4-) + progesterone → NADP(3-) + (20S)-20-hydroxypregn-4-en-3-one  (cytoplasm)
   Genes: AKR1C1
   Evidence: PMID 8486699

5. Cytochrome P450 11A1, mitochondrial [Precursor] (P45011A1m), EC 1.14.15.67
   H+ + NADPH(4-) + 2 dioxygen + cholesterol → 2 H2O + NADP(3-) + 4-methylpentanal + pregnenolone  (mitochondrion)
   Genes: CYP11A1
   Evidence: PMID 16232916
   Note: reaction sequence mx steps, grouped into single reaction uses adrenal ferredoxin NJ

Genes: AKR1C1, HSD11B2, HSD17B8, HSD17B1, HSD3B1, CYP11A1